Biosynthesis of secondary metabolites - Streptomyces sp. JH002 (part 2 of 3)
KEGG pathway strj01110
Organism: Streptomyces sp. JH002 (Prokaryotes > Bacteria > Actinomycetota > Streptomyces)
Projected from a reference pathway through KEGG orthologs, so not all of it need apply to this organism.

Deferoxamine biosynthesis, lysine => deferoxamine E/B (module M01053, partly present):
(5) Desferrioxamine G1 => Desferrioxamine E. Desferrioxamine G1 + ATP <=> Desferrioxamine E + Diphosphate + AMP (R13602, EC 2.3.1.-). Catalysed by desferrioxamine E synthetase: H7827_24800.
(6) From the product of step 2: N-Hydroxycadaverine => N-Hydroxy-N-acetylcadaverine. N-Hydroxycadaverine + Acetyl-CoA <=> N-Hydroxy-N-acetylcadaverine + CoA (R13600). Catalysed by hydroxycadaverine acyltransferase: H7827_24805.
(7) N-Hydroxy-N-acetylcadaverine + N1-Hydroxy-N1-succinylcadaverine => Deferoxamine. Reaction R13603. No gene is listed for this step.

Phenylalanine biosynthesis, chorismate => phenylpyruvate => phenylalanine (module M00024, partly present):
(1) Chorismate <=> Prephenate (R01715, EC 5.4.99.5). Catalysed by chorismate mutase: H7827_23930; chorismate mutase: H7827_11330.
(2) Prephenate <=> Phenylpyruvate. Prephenate <=> Phenylpyruvate + H2O + CO2 (R01373, EC 4.2.1.51). Catalysed by prephenate dehydratase: pheA (H7827_15135).
(3) Phenylpyruvate <=> L-Phenylalanine. L-Phenylalanine + 2-Oxoglutarate <=> Phenylpyruvate + L-Glutamate (R00694, EC 2.6.1.1, 2.6.1.9). Catalysed by aspartate aminotransferase: H7827_17800; histidinol-phosphate aminotransferase: hisC, H7827_20285, H7827_23705.

dTDP-D-desosamine biosynthesis (module M00797, partly present):
(1) dTDP-4-oxo-6-deoxy-D-glucose <=> dTDP-4-amino-4,6-dideoxy-D-glucose. dTDP-4-amino-4,6-dideoxy-D-glucose + 2-Oxoglutarate <=> dTDP-4-oxo-6-deoxy-D-glucose + L-Glutamate (R02773, EC 2.6.1.33). Catalysed by dTDP-4-amino-4,6-dideoxy-D-glucose transaminase: H7827_09970.
(2) dTDP-4-amino-4,6-dideoxy-D-glucose <=> dTDP-3-oxo-4,6-dideoxy-D-glucose. Reaction R08583. No gene is listed for this step.
(3) dTDP-3-oxo-4,6-dideoxy-D-glucose <=> dTDP-3-amino-3,4,6-trideoxy-D-glucose. dTDP-3-oxo-4,6-dideoxy-D-glucose + L-Glutamate <=> dTDP-3-amino-3,4,6-trideoxy-D-glucose + 2-Oxoglutarate (R06426, EC 2.6.1.106). Catalysed by dTDP-3-amino-2,3,6-trideoxy-4-keto-D-glucose/dTDP-3-amino-3,4,6-trideoxy-alpha-D-glucose/dTDP-2,6-dideoxy-D-kanosamine transaminase: H7827_10070.
(4) dTDP-3-amino-3,4,6-trideoxy-D-glucose <=> dTDP-D-desosamine. dTDP-3-amino-3,4,6-trideoxy-D-glucose + 2 S-Adenosyl-L-methionine <=> dTDP-D-desosamine + 2 S-Adenosyl-L-homocysteine (R06427, EC 2.1.1.234). Catalysed by dTDP-3-amino-3,4,6-trideoxy-alpha-D-glucopyranose N,N-dimethyltransferase: H7827_10075.

dTDP-L-mycarose biosynthesis (module M00798, partly present):
(1) dTDP-4-oxo-6-deoxy-D-glucose <=> dTDP-3,4-dioxo-2,6-dideoxy-D-glucose. dTDP-4-oxo-6-deoxy-D-glucose <=> dTDP-3,4-dioxo-2,6-dideoxy-D-glucose + H2O (R05518, EC 4.2.1.159). Catalysed by dTDP-4-dehydro-6-deoxy-alpha-D-glucopyranose 2,3-dehydratase: H7827_10060.
(2) dTDP-3,4-dioxo-2,6-dideoxy-D-glucose <=> dTDP-4-oxo-2,6-dideoxy-D-allose. Reaction R11051. No gene is listed for this step.
(3) dTDP-4-oxo-2,6-dideoxy-D-allose <=> dTDP-3-methyl-4-oxo-2,6-dideoxy-D-glucose. Reaction R08933. No gene is listed for this step.
(4) dTDP-3-methyl-4-oxo-2,6-dideoxy-D-glucose <=> dTDP-3-methyl-4-oxo-2,6-dideoxy-L-allose (R08934, EC 5.1.3.-). Catalysed by 5-epimerase: H7827_10065.
(5) dTDP-3-methyl-4-oxo-2,6-dideoxy-L-allose <=> dTDP-L-mycarose. dTDP-3-methyl-4-oxo-2,6-dideoxy-L-allose + NADPH + H+ <=> dTDP-L-mycarose + NADP+ (R06436, EC 1.1.1.-). Catalysed by dTDP-4-keto-6-deoxy-L-hexose 4-reductase: H7827_10080.

dTDP-L-megosamine biosynthesis (module M00800, partly present):
(1) dTDP-4-oxo-6-deoxy-D-glucose <=> dTDP-3,4-dioxo-2,6-dideoxy-D-glucose. Reaction R05518 (H7827_10060), as in step 1 of module M00798.
(2) dTDP-3,4-dioxo-2,6-dideoxy-D-glucose <=> dTDP-3-amino-2,3,6-trideoxy-4-keto-D-glucose. dTDP-3,4-dioxo-2,6-dideoxy-D-glucose + L-Glutamate <=> dTDP-3-amino-2,3,6-trideoxy-4-keto-D-glucose + 2-Oxoglutarate (R06631, EC 2.6.1.-). Catalysed by dTDP-3-amino-2,3,6-trideoxy-4-keto-D-glucose/dTDP-3-amino-3,4,6-trideoxy-alpha-D-glucose/dTDP-2,6-dideoxy-D-kanosamine transaminase: H7827_10070.
(3) dTDP-3-amino-2,3,6-trideoxy-4-keto-D-glucose <=> dTDP-3-N,N-dimethylamino-2,3,6-trideoxy-4-keto-D-glucose. Reaction R11045. No gene is listed for this step.
(4) dTDP-3-N,N-dimethylamino-2,3,6-trideoxy-4-keto-D-glucose <=> dTDP-3-N,N-dimethylamino-4-oxo-2,3,6-trideoxy-L-allose (R11046, EC 5.1.3.-). Catalysed by 5-epimerase: H7827_10065.
(5) dTDP-3-N,N-dimethylamino-4-oxo-2,3,6-trideoxy-L-allose <=> dTDP-L-megosamine. Reaction R11047. No gene is listed for this step.

Ergothioneine biosynthesis, bacteria, histidine => ergothioneine (module M01062, partly present):
(1) L-Glutamate + L-Cysteine => gamma-L-Glutamyl-L-cysteine. ATP + L-Glutamate + L-Cysteine <=> ADP + Orthophosphate + gamma-L-Glutamyl-L-cysteine (R00894, EC 6.3.2.2). Catalysed by glutamate---cysteine ligase: egtA (H7827_07615).
(2) New starting compound: L-Histidine => Hercynine. L-Histidine + 3 S-Adenosyl-L-methionine + H+ <=> Hercynine + 3 S-Adenosyl-L-homocysteine (R01169, EC 2.1.1.44). Catalysed by L-histidine Nalpha-methyltransferase: H7827_07600.
(3) gamma-L-Glutamyl-L-cysteine + Hercynine => gamma-L-Glutamyl-S-(hercyn-2-yl)-L-cysteine S-oxide. Hercynine + gamma-L-Glutamyl-L-cysteine + Oxygen <=> gamma-L-Glutamyl-S-(hercyn-2-yl)-L-cysteine S-oxide + H2O (R11013, EC 1.14.99.50). Catalysed by gamma-glutamyl hercynylcysteine S-oxide synthase: egtB (H7827_07610).
(4) gamma-L-Glutamyl-S-(hercyn-2-yl)-L-cysteine S-oxide => S-(Hercyn-2-yl)-L-cysteine S-oxide. gamma-L-Glutamyl-S-(hercyn-2-yl)-L-cysteine S-oxide + H2O <=> S-(Hercyn-2-yl)-L-cysteine S-oxide + L-Glutamate (R11021, EC 3.5.1.118). Catalysed by gamma-glutamyl hercynylcysteine S-oxide hydrolase: egtC (H7827_07605).
(5) S-(Hercyn-2-yl)-L-cysteine S-oxide => Ergothioneine. Reaction R11023. No gene is listed for this step.

dTDP-L-Rha biosynthesis, Glc-1P => dTDP-L-Rha (module M00793, partly present):
(1) D-Glucose 1-phosphate <=> dTDP-glucose. dTTP + D-Glucose 1-phosphate <=> Diphosphate + dTDP-glucose (R02328, EC 2.7.7.24). Catalysed by glucose-1-phosphate thymidylyltransferase: rfbA (H7827_10090).
(2) dTDP-glucose <=> dTDP-4-oxo-6-deoxy-D-glucose. dTDP-glucose <=> dTDP-4-oxo-6-deoxy-D-glucose + H2O (R06513, EC 4.2.1.46). Catalysed by dTDP-glucose 4,6-dehydratase: rfbB (H7827_09965).
(3) dTDP-4-oxo-6-deoxy-D-glucose <=> dTDP-4-dehydro-beta-L-rhamnose. Reaction R06514. No gene is listed for this step.
(4) dTDP-4-dehydro-beta-L-rhamnose <=> dTDP-L-rhamnose. Reaction R02777. No gene is listed for this step.

Further reactions:
  trans,trans-Farnesyl diphosphate <=> Presqualene diphosphate. 2 trans,trans-Farnesyl diphosphate <=> Diphosphate + Presqualene diphosphate (R00702, EC 2.5.1.21). Catalysed by farnesyl-diphosphate farnesyltransferase: H7827_06885.
  Presqualene diphosphate <=> Squalene. Presqualene diphosphate + NADPH + H+ <=> Diphosphate + Squalene + NADP+ (R02872, EC 2.5.1.21). Catalysed by farnesyl-diphosphate farnesyltransferase: H7827_06885.
  OPC8-CoA <=> trans-2-Enoyl-OPC8-CoA. OPC8-CoA + FAD <=> trans-2-Enoyl-OPC8-CoA + FADH2 (R07888, EC 1.3.3.6). Catalysed by acyl-CoA oxidase: H7827_03370.
  3-Oxo-OPC8-CoA <=> OPC6-CoA. OPC6-CoA + Acetyl-CoA <=> CoA + 3-Oxo-OPC8-CoA (R07891, EC 2.3.1.16). Catalysed by acetyl-CoA acyltransferase: H7827_04690.
  OPC6-CoA <=> trans-2-Enoyl-OPC6-CoA. OPC6-CoA + FAD <=> trans-2-Enoyl-OPC6-CoA + FADH2 (R07892, EC 1.3.3.6). Catalysed by acyl-CoA oxidase: H7827_03370.
  3-Oxo-OPC6-CoA <=> OPC4-CoA. OPC4-CoA + Acetyl-CoA <=> CoA + 3-Oxo-OPC6-CoA (R07895, EC 2.3.1.16). Catalysed by acetyl-CoA acyltransferase: H7827_04690.
  OPC4-CoA <=> trans-2-Enoyl-OPC4-CoA. OPC4-CoA + FAD <=> trans-2-Enoyl-OPC4-CoA + FADH2 (R07896, EC 1.3.3.6). Catalysed by acyl-CoA oxidase: H7827_03370.
  3-Oxo-OPC4-CoA <=> (+)-7-Isojasmonic acid CoA. (+)-7-Isojasmonic acid CoA + Acetyl-CoA <=> CoA + 3-Oxo-OPC4-CoA (R07899, EC 2.3.1.16). Catalysed by acetyl-CoA acyltransferase: H7827_04690.
  Geranylgeranyl diphosphate <=> Prephytoene diphosphate. 2 Geranylgeranyl diphosphate <=> Diphosphate + Prephytoene diphosphate (R02065, EC 2.5.1.32). Catalysed by 15-cis-phytoene synthase: hpnD (H7827_02410).
  Prephytoene diphosphate <=> 15-cis-Phytoene. Prephytoene diphosphate <=> Diphosphate + 15-cis-Phytoene (R04218, EC 2.5.1.32). Catalysed by 15-cis-phytoene synthase: hpnD.
  Acetyl-CoA <=> Acetoacetyl-CoA. 2 Acetyl-CoA <=> CoA + Acetoacetyl-CoA (R00238, EC 2.3.1.16, 2.3.1.9). Catalysed by acetyl-CoA C-acetyltransferase: H7827_07065, H7827_19160; acetyl-CoA acyltransferase: H7827_04690.
  trans-Anhydromevalonate 5-phosphate <=> Isopentenyl phosphate. trans-Anhydromevalonate 5-phosphate <=> Isopentenyl phosphate + CO2 (R12895, EC 4.1.1.126). Catalysed by flavin prenyltransferase: H7827_17200.
  Chorismate <=> 2-Amino-2-deoxyisochorismate. 2-Amino-2-deoxyisochorismate + L-Glutamate <=> Chorismate + L-Glutamine (R08956, EC 2.6.1.86). Catalysed by 2-amino-4-deoxychorismate synthase: H7827_23380.
  2-Phosphoglycolate <=> Glycolate. 2-Phosphoglycolate + H2O <=> Glycolate + Orthophosphate (R01334, EC 3.1.3.18). Catalysed by phosphoglycolate phosphatase: H7827_11975.
  Glycolate + Oxygen <=> Glyoxylate + Hydrogen peroxide (R00475, EC 1.1.3.15). Catalysed by glycolate dehydrogenase FAD-linked subunit: H7827_10910.
  Hydrogen peroxide <=> Oxygen. 2 Hydrogen peroxide <=> Oxygen + 2 H2O (R00009, EC 1.11.1.6). Catalysed by catalase: H7827_02825, H7827_08790, H7827_09720.
  Glycine <=> L-Serine. 5,10-Methylenetetrahydrofolate + Glycine + H2O <=> Tetrahydrofolate + L-Serine (R00945, EC 2.1.2.1). Catalysed by glycine hydroxymethyltransferase: H7827_02550, H7827_06510.
  Glycine <=> Ammonia. Glycine + Tetrahydrofolate + NAD+ <=> 5,10-Methylenetetrahydrofolate + Ammonia + CO2 + NADH + H+ (R01221, EC 1.4.1.27). Catalysed by glycine cleavage system P protein (glycine dehydrogenase): gcvP (H7827_27300); dihydrolipoyl dehydrogenase: lpdA (H7827_16660), lpdA (H7827_23150); glycine cleavage system T protein (aminomethyltransferase): gcvT (H7827_06500); glycine cleavage system H protein: gcvH (H7827_06505).
  Demethylmenaquinol <=> Menaquinol. Demethylmenaquinol + S-Adenosyl-L-methionine <=> Menaquinol + S-Adenosyl-L-homocysteine (R09736, EC 2.1.1.163). Catalysed by demethylmenaquinone methyltransferase / 2-methoxy-6-polyprenyl-1,4-benzoquinol methylase: H7827_17270.
  4-Hydroxybenzoate + all-trans-Polyprenyl diphosphate <=> 4-Hydroxy-3-polyprenylbenzoate. all-trans-Polyprenyl diphosphate + 4-Hydroxybenzoate <=> 4-Hydroxy-3-polyprenylbenzoate + Diphosphate (R05000, EC 2.5.1.39). Catalysed by 4-hydroxybenzoate polyprenyltransferase: H7827_12910.
  4-Hydroxy-3-polyprenylbenzoate <=> 2-Polyprenylphenol. 2-Polyprenylphenol + CO2 <=> 4-Hydroxy-3-polyprenylbenzoate (R04985, EC 4.1.1.98). Catalysed by 4-hydroxy-3-polyprenylbenzoate decarboxylase: H7827_12915; flavin prenyltransferase: H7827_17200.
  2-Methoxy-6-all-trans-polyprenyl-1,4-benzoquinol <=> 5-Methoxy-2-methyl-3-(all-trans-polyprenyl)benzene-1,4-diol. S-Adenosyl-L-methionine + 2-Methoxy-6-all-trans-polyprenyl-1,4-benzoquinol <=> S-Adenosyl-L-homocysteine + 5-Methoxy-2-methyl-3-(all-trans-polyprenyl)benzene-1,4-diol (R09737, EC 2.1.1.201). Catalysed by demethylmenaquinone methyltransferase / 2-methoxy-6-polyprenyl-1,4-benzoquinol methylase: H7827_17270.
  D-Fructose 6-phosphate <=> D-Mannose 6-phosphate. D-Mannose 6-phosphate <=> D-Fructose 6-phosphate (R00772, EC 5.3.1.8). Catalysed by mannose-6-phosphate isomerase: manA (H7827_19420).
  D-Mannose 6-phosphate <=> D-Mannose 1-phosphate (R01818, EC 5.4.2.8). Catalysed by phosphomannomutase: H7827_10365, H7827_19405; mannose-1-phosphate guanylyltransferase / phosphomannomutase: H7827_27255.
  D-Mannose 1-phosphate <=> GDP-mannose. GTP + D-Mannose 1-phosphate <=> Diphosphate + GDP-mannose (R00885, EC 2.7.7.13). Catalysed by mannose-1-phosphate guanylyltransferase / phosphomannomutase: H7827_27255.
  L-Galactose <=> L-Galactono-1,4-lactone. L-Galactose + NAD+ <=> L-Galactono-1,4-lactone + NADH + H+ (R07675, EC 1.1.1.122). Catalysed by D-threo-aldose 1-dehydrogenase: H7827_02295.
  Glycine <=> 5-Aminolevulinate. Succinyl-CoA + Glycine <=> 5-Aminolevulinate + CoA + CO2 (R00830, EC 2.3.1.37). Catalysed by 5-aminolevulinate synthase: H7827_12780.
  trans,trans-Farnesyl diphosphate <=> Pentalenene. trans,trans-Farnesyl diphosphate <=> Pentalenene + Diphosphate (R02305, EC 4.2.3.7). Catalysed by pentalenene synthase: H7827_22865.
  Anthraniloyl-CoA <=> 2-Methylquinolin-4-ol. Anthraniloyl-CoA + 2 Malonyl-CoA <=> 2-Methylquinolin-4-ol + 3 CO2 + 3 CoA (R12049, EC 2.3.1.-). Catalysed by acyl carrier protein: H7827_00635, H7827_12775, H7827_14015, H7827_17935, H7827_20255, H7827_21670, H7827_22030.
  Indoleglycerol phosphate <=> Indole. Indoleglycerol phosphate <=> Indole + D-Glyceraldehyde 3-phosphate (R02340, EC 4.2.1.20). Catalysed by tryptophan synthase alpha chain: trpA; tryptophan synthase beta chain: trpB.
  L-Methionine <=> S-Adenosyl-L-methionine. Orthophosphate + Diphosphate + S-Adenosyl-L-methionine <=> ATP + L-Methionine + H2O (R00177, EC 2.5.1.6). Catalysed by S-adenosylmethionine synthetase: metK (H7827_27105).
  L-4-Hydroxyphenylglycine + L-Arginine + L-Serine <=> Nocardicin G. 5 ATP + 3 L-4-Hydroxyphenylglycine + L-Arginine + L-Serine + H2O <=> 5 AMP + 5 Diphosphate + Nocardicin G + L-4-Hydroxyphenylglycyl-L-arginine (R10880). Catalysed by MbtH protein: H7827_01180, H7827_01330, H7827_01910.
  3,4-Dihydro-7-hydroxy-2-methylene-3-oxo-2H-1,4-benzoxazine-5-carboxylate <=> 3,4-Dihydro-7-methoxy-2-methylene-3-oxo-2H-1,4-benzoxazine-5-carboxylic acid (R11364, EC 2.1.1.-). Catalysed by O-methyltransferase: H7827_09935.
  (S)-DNPA <=> 6-Deoxydihydrokalafungin (R06695). Catalysed by enoyl reductase: H7827_20030.
  dTDP-4-oxo-2,6-dideoxy-D-allose <=> dTDP-4-oxo-2,6-dideoxy-L-mannose (R06433, EC 5.1.3.-). Catalysed by 5-epimerase: H7827_10065.
  dTDP-3,4-dioxo-2,6-dideoxy-D-glucose <=> dTDP-4-oxo-2,6-dideoxy-D-glucose. dTDP-3,4-dioxo-2,6-dideoxy-D-glucose + NADPH + H+ <=> dTDP-4-oxo-2,6-dideoxy-D-glucose + NADP+ (R05526, EC 1.1.1.384). Catalysed by dTDP-3,4-didehydro-2,6-dideoxy-alpha-D-glucose 3-reductase: H7827_10055.
  L-Aspartate <=> (2S)-2-Nitrobutanedioate. L-Aspartate + 3 NADPH + 3 H+ + 3 Oxygen <=> (2S)-2-Nitrobutanedioate + 3 NADP+ + 4 H2O (R12907, EC 1.14.13.248). Catalysed by L-aspartate N-monooxygenase (nitrosuccinate-forming): H7827_27505.
  2-Hydroxy-5-methyl-1-naphthoate <=> 2,7-Dihydroxy-5-methyl-1-naphthoate. 2-Hydroxy-5-methyl-1-naphthoate + 2 Reduced ferredoxin + 2 H+ + Oxygen <=> 2,7-Dihydroxy-5-methyl-1-naphthoate + 2 Oxidized ferredoxin + H2O (R10796, EC 1.14.15.31). Catalysed by 2-hydroxy-5-methyl-1-naphthoate 7-hydroxylase: H7827_11795.
  dTDP-3-oxo-2,6-dideoxy-D-glucose <=> dTDP-2,6-dideoxy-D-kanosamine (R08928). Catalysed by dTDP-3-amino-2,3,6-trideoxy-4-keto-D-glucose/dTDP-3-amino-3,4,6-trideoxy-alpha-D-glucose/dTDP-2,6-dideoxy-D-kanosamine transaminase: H7827_10070.
  L-Lysine <=> N6-Hydroxy-L-lysine. L-Lysine + Oxygen + NADPH + H+ <=> N6-Hydroxy-L-lysine + NADP+ + H2O (R00448, EC 1.14.13.59). Catalysed by lysine N6-hydroxylase: H7827_00250.
  Fe-coproporphyrin III <=> Heme. Fe-coproporphyrin III + 2 Hydrogen peroxide <=> Heme + 2 CO2 + 4 H2O (R11522, EC 1.3.98.5). Catalysed by hydrogen peroxide-dependent heme synthase: H7827_04660.
  L-Arogenate <=> L-Phenylalanine. L-Arogenate <=> L-Phenylalanine + H2O + CO2 (R00691, EC 4.2.1.51). Catalysed by prephenate dehydratase: pheA.
  trans,trans-Farnesyl diphosphate <=> di-trans,poly-cis-Undecaprenyl diphosphate. trans,trans-Farnesyl diphosphate + 8 Isopentenyl diphosphate <=> di-trans,poly-cis-Undecaprenyl diphosphate + 8 Diphosphate (R06447, EC 2.5.1.31). Catalysed by undecaprenyl diphosphate synthase: uppS (H7827_15665), H7827_21205, uppS (H7827_25850).
  trans,trans-Farnesyl diphosphate <=> (1E,4S,5E,7R)-Germacra-1(10),5-dien-11-ol. trans,trans-Farnesyl diphosphate + H2O <=> (1E,4S,5E,7R)-Germacra-1(10),5-dien-11-ol + Diphosphate (R07647, EC 4.2.3.22). Catalysed by germacradienol/geosmin synthase: H7827_02020.
  (1E,4S,5E,7R)-Germacra-1(10),5-dien-11-ol <=> Geosmin. (1E,4S,5E,7R)-Germacra-1(10),5-dien-11-ol + H2O <=> Geosmin + Acetone (R09487, EC 4.1.99.16). Catalysed by germacradienol/geosmin synthase: H7827_02020.
  Acyl-carrier protein + Malonyl-CoA <=> Malonyl-[acyl-carrier protein]. Malonyl-CoA + Acyl-carrier protein <=> CoA + Malonyl-[acyl-carrier protein] (R01626, EC 2.3.1.39). Catalysed by [acyl-carrier-protein] S-malonyltransferase: H7827_22040.
  Ultra-long-chain mono-unsaturated trans-2-enoyl-[acyl-carrier protein] <=> Ultra-long-chain mono-unsaturated acyl-[acyl-carrier protein]. Ultra-long-chain mono-unsaturated acyl-[acyl-carrier protein] + NAD+ <=> Ultra-long-chain mono-unsaturated trans-2-enoyl-[acyl-carrier protein] + NADH + H+ (R13269, EC 1.3.1.118). Catalysed by meromycolic acid enoyl-[acyl-carrier protein] reductase: fabI (H7827_12805), fabI (H7827_24680).
  Ultra-long-chain di-unsaturated trans-2-enoyl-[acyl-carrier protein] <=> Ultra-long-chain di-unsaturated acyl-[acyl-carrier protein]. Ultra-long-chain di-unsaturated acyl-[acyl-carrier protein] + NAD+ <=> Ultra-long-chain di-unsaturated trans-2-enoyl-[acyl-carrier protein] + NADH + H+ (R13273, EC 1.3.1.118). Catalysed by meromycolic acid enoyl-[acyl-carrier protein] reductase: fabI.
  Propanoyl-CoA + Malonyl-CoA <=> 3,5,7,9,11,13,15,17,19-Nonaoxo-henicosanoyl-[acp]. Propanoyl-CoA + 9 Malonyl-CoA + Acyl-carrier protein <=> 3,5,7,9,11,13,15,17,19-Nonaoxo-henicosanoyl-[acp] + 9 CO2 + 9 CoA (R06644, EC 2.3.1.-). Catalysed by minimal PKS ketosynthase (KS/KS alpha): H7827_10135; minimal PKS acyl carrier protein: H7827_10100, H7827_10150.
  7,9,12-Decaketide intermediate 4 <=> 7,9,12-Decaketide intermediate 5. 7,9,12-Decaketide intermediate 4 + NADPH + H+ <=> 7,9,12-Decaketide intermediate 5 + NADP+ (R09264, EC 1.1.1.-). Catalysed by ketoreductase: H7827_10095.
  Acetyl-CoA <=> Malonyl-CoA. ATP + Acetyl-CoA + HCO3- <=> ADP + Orthophosphate + Malonyl-CoA (R00742, EC 6.4.1.2). Catalysed by acetyl-CoA/propionyl-CoA/long-chain acyl-CoA carboxylase, biotin carboxylase, biotin carboxyl carrier protein: H7827_10330.
  Acetaldehyde <=> Acetate. Acetaldehyde + NAD+ + H2O <=> Acetate + NADH + H+ (R00710, EC 1.2.1.3). Catalysed by aldehyde dehydrogenase (NAD+): H7827_10460.
  Acetate <=> Acetyl-CoA. ATP + Acetate + CoA <=> AMP + Diphosphate + Acetyl-CoA (R00235, EC 6.2.1.1). Catalysed by acetyl-CoA synthetase: acs (H7827_16005).
  Propanoyl-CoA + Acetyl-CoA <=> 2-Methylacetoacetyl-CoA. Propanoyl-CoA + Acetyl-CoA <=> CoA + 2-Methylacetoacetyl-CoA (R00927, EC 2.3.1.16). Catalysed by acetyl-CoA acyltransferase: H7827_04690.
  cis-beta-D-Glucosyl-2-hydroxycinnamate <=> cis-2-Hydroxycinnamate. cis-beta-D-Glucosyl-2-hydroxycinnamate + H2O <=> cis-2-Hydroxycinnamate + D-Glucose (R04998, EC 3.2.1.21). Catalysed by beta-glucosidase: H7827_05745, H7827_07145; beta-glucosidase: H7827_02270, H7827_08155.
  Malonyl-CoA <=> Dodecanoyl-[acyl-carrier protein]. Malonyl-CoA + Acetyl-CoA <=> Dodecanoyl-[acyl-carrier protein] (R11671). Catalysed by 3-oxoacyl-[acyl-carrier protein] reductase: H7827_00970, fabG (H7827_01060), H7827_07880, H7827_12555, H7827_14945, H7827_15875, fabG (H7827_24675), H7827_27620; [acyl-carrier-protein] S-malonyltransferase: H7827_22040.
  7,9,12-Decaketide intermediate 3 <=> UWM6 (R09340). Catalysed by cyclase: H7827_10015.
  L-Aspartate <=> Oxaloacetate. L-Aspartate + 2-Oxoglutarate <=> Oxaloacetate + L-Glutamate (R00355, EC 2.6.1.1). Catalysed by aspartate aminotransferase: H7827_17800.
  Phosphoenolpyruvate + Glycerone <=> Pyruvate + Glycerone phosphate (R01012, EC 2.7.1.121). Catalysed by phosphoenolpyruvate---glycerone phosphotransferase subunit DhaK: dhaK (H7827_25205).
  Glycerone phosphate <=> sn-Glycerol 1-phosphate. sn-Glycerol 1-phosphate + NAD+ <=> Glycerone phosphate + NADH + H+ (R05679, EC 1.1.1.261). Catalysed by glycerol-1-phosphate dehydrogenase [NAD(P)+]: H7827_02440.
  Glycerone phosphate <=> sn-Glycerol 1-phosphate. sn-Glycerol 1-phosphate + NADP+ <=> Glycerone phosphate + NADPH + H+ (R05680, EC 1.1.1.261). Catalysed by glycerol-1-phosphate dehydrogenase [NAD(P)+]: H7827_02440.
  Pyruvate <=> Phosphoenolpyruvate. ATP + Pyruvate + H2O <=> AMP + Phosphoenolpyruvate + Orthophosphate (R00199, EC 2.7.9.2). Catalysed by pyruvate, water dikinase: ppsA (H7827_00145).
  Pyruvate <=> Phosphoenolpyruvate. ATP + Pyruvate <=> ADP + Phosphoenolpyruvate (R00200, EC 2.7.1.40). Catalysed by pyruvate kinase: pyk (H7827_06850), pyk (H7827_23960).
  Pyruvate <=> Acetyl-CoA. Pyruvate + CoA + NAD+ <=> Acetyl-CoA + CO2 + NADH + H+ (R00209, EC 1.2.1.104). Catalysed by pyruvate dehydrogenase E1 component: aceE (H7827_22130), aceE (H7827_23135); dihydrolipoyl dehydrogenase: lpdA; pyruvate dehydrogenase E2 component (dihydrolipoyllysine-residue acetyltransferase): sucB (H7827_23145).
  Pyruvate <=> Acetyl-CoA. 2 Reduced ferredoxin + Acetyl-CoA + CO2 + 2 H+ <=> 2 Oxidized ferredoxin + Pyruvate + CoA (R01196, EC 1.2.7.11). Catalysed by 2-oxoglutarate/2-oxoacid ferredoxin oxidoreductase subunit alpha: H7827_17470; 2-oxoglutarate/2-oxoacid ferredoxin oxidoreductase subunit beta: H7827_17465.
  Oxaloacetate <=> Phosphoenolpyruvate. GTP + Oxaloacetate <=> GDP + Phosphoenolpyruvate + CO2 (R00431, EC 4.1.1.32). Catalysed by phosphoenolpyruvate carboxykinase (GTP): H7827_09855.
  Oxaloacetate <=> Phosphoenolpyruvate. ITP + Oxaloacetate <=> IDP + Phosphoenolpyruvate + CO2 (R00726, EC 4.1.1.32). Catalysed by phosphoenolpyruvate carboxykinase (GTP): H7827_09855.
  4-Coumarate <=> 4-Hydroxystyrene. 4-Coumarate <=> 4-Hydroxystyrene + CO2 (R02952, EC 4.1.1.102). Catalysed by flavin prenyltransferase: H7827_17200.
  Dopamine <=> 3,4-Dihydroxyphenylacetaldehyde. Dopamine + H2O + Oxygen <=> 3,4-Dihydroxyphenylacetaldehyde + Ammonia + Hydrogen peroxide (R04300, EC 1.4.3.21, 1.4.3.4). Catalysed by monoamine oxidase: H7827_03190; primary-amine oxidase: H7827_12745.
  4-Hydroxyphenylglyoxylate <=> L-4-Hydroxyphenylglycine. 4-Hydroxyphenylglyoxylate + L-Tyrosine <=> L-4-Hydroxyphenylglycine + 3-(4-Hydroxyphenyl)pyruvate (R06626, EC 2.6.1.103). Catalysed by (S)-3,5-dihydroxyphenylglycine transaminase: H7827_04170.
  L-Tyrosine <=> 3-(4-Hydroxyphenyl)pyruvate. L-Tyrosine + 2-Oxoglutarate <=> 3-(4-Hydroxyphenyl)pyruvate + L-Glutamate (R00734, EC 2.6.1.1, 2.6.1.9). Catalysed by aspartate aminotransferase: H7827_17800; histidinol-phosphate aminotransferase: hisC, H7827_20285, H7827_23705.
  Isopentenyl diphosphate + Geranyl diphosphate <=> 2-cis,6-trans-Farnesyl diphosphate. Geranyl diphosphate + Isopentenyl diphosphate <=> 2-cis,6-trans-Farnesyl diphosphate + Diphosphate (R08528, EC 2.5.1.68). Catalysed by short-chain Z-isoprenyl diphosphate synthase: H7827_09750.
  Dimethylallyl diphosphate <=> tRNA containing 6-isopentenyladenosine. Dimethylallyl diphosphate + tRNA adenine <=> Diphosphate + tRNA containing 6-isopentenyladenosine (R01122, EC 2.5.1.75). Catalysed by tRNA dimethylallyltransferase: miaA (H7827_05320).
  Dimethylallyl diphosphate <=> 1-Hydroxy-2-methyl-2-butenyl 4-diphosphate. Dimethylallyl diphosphate + 2 Oxidized ferredoxin + H2O <=> 1-Hydroxy-2-methyl-2-butenyl 4-diphosphate + 2 Reduced ferredoxin + 2 H+ (R08210, EC 1.17.7.4). Catalysed by 4-hydroxy-3-methylbut-2-en-1-yl diphosphate reductase: H7827_09605, H7827_25590.
  Chorismate <=> 3-[(1-Carboxyvinyl)oxy]benzoate. Chorismate <=> 3-[(1-Carboxyvinyl)oxy]benzoate + H2O (R10666, EC 4.2.1.151). Catalysed by chorismate dehydratase: H7827_17245.
  3-[(1-Carboxyvinyl)oxy]benzoate <=> 6-Amino-6-deoxyfutalosine. S-Adenosyl-L-methionine + 3-[(1-Carboxyvinyl)oxy]benzoate + H2O <=> 6-Amino-6-deoxyfutalosine + L-Methionine + HCO3- (R10667, EC 2.5.1.120). Catalysed by aminodeoxyfutalosine synthase: mqnE (H7827_17210).
  Dehypoxanthine futalosine <=> Cyclic dehypoxanthine futalosine. Dehypoxanthine futalosine + S-Adenosyl-L-methionine <=> Cyclic dehypoxanthine futalosine + 5'-Deoxyadenosine + L-Methionine (R08588, EC 1.21.98.1). Catalysed by cyclic dehypoxanthinyl futalosine synthase: mqnC (H7827_17255).
  Cyclic dehypoxanthine futalosine <=> 1,4-Dihydroxy-6-naphthoate. Cyclic dehypoxanthine futalosine <=> 1,4-Dihydroxy-6-naphthoate + Glycerone (R08589, EC 4.1.99.29). Catalysed by 5,8-dihydroxy-2-naphthoate synthase: H7827_11960.
  Menaquinone <=> Menaquinol. Menaquinone + H+ + NADH <=> Menaquinol + NAD+ (R02964, EC 1.6.5.2). Catalysed by NAD(P)H dehydrogenase (quinone): H7827_19795; NAD(P)H dehydrogenase (quinone): H7827_02515.
  6-Amino-6-deoxyfutalosine <=> Futalosine. 6-Amino-6-deoxyfutalosine + H2O <=> Futalosine + Ammonia (R10695, EC 3.5.4.40). Catalysed by aminodeoxyfutalosine deaminase: H7827_05795.
  Futalosine <=> Dehypoxanthine futalosine. Futalosine + H2O <=> Dehypoxanthine futalosine + Hypoxanthine (R08587, EC 3.2.2.26). Catalysed by futalosine hydrolase: H7827_11955.
  2,3-Dihydroxybenzoate <=> Enterochelin. 6 ATP + 3 2,3-Dihydroxybenzoate + 3 L-Serine <=> Enterochelin + 6 AMP + 6 Diphosphate (R07644, EC 6.3.2.14). Catalysed by enterobactin synthetase component D / holo-[acyl-carrier protein] synthase: H7827_12475.
  Phylloquinol <=> Phylloquinone. Phylloquinone + NADH + H+ <=> Phylloquinol + NAD+ (R03816, EC 1.6.5.2). Catalysed by NAD(P)H dehydrogenase (quinone): H7827_19795; NAD(P)H dehydrogenase (quinone): H7827_02515.
  L-Valine <=> 3-Methyl-2-oxobutanoic acid. L-Valine + Pyruvate <=> 3-Methyl-2-oxobutanoic acid + L-Alanine (R01215, EC 2.6.1.66). Catalysed by alanine-synthesizing transaminase: H7827_09835.
  L-Valine <=> 3-Methyl-2-oxobutanoic acid. L-Valine + H2O + NAD+ <=> 3-Methyl-2-oxobutanoic acid + Ammonia + NADH + H+ (R01434, EC 1.4.1.23). Catalysed by valine dehydrogenase (NAD+): H7827_13300.
  2-Oxoglutarate <=> Succinyl-CoA. 2 Reduced ferredoxin + Succinyl-CoA + CO2 + 2 H+ <=> 2 Oxidized ferredoxin + 2-Oxoglutarate + CoA (R01197, EC 1.2.7.11, 1.2.7.3). Catalysed by 2-oxoglutarate/2-oxoacid ferredoxin oxidoreductase subunit alpha: H7827_17470; 2-oxoglutarate/2-oxoacid ferredoxin oxidoreductase subunit beta: H7827_17465.
  2-Oxoglutarate <=> Succinyl-CoA. 2-Oxoglutarate + CoA + NAD+ <=> Succinyl-CoA + CO2 + NADH + H+ (R08549, EC 1.2.1.105). Catalysed by dihydrolipoyl dehydrogenase: lpdA; multifunctional 2-oxoglutarate metabolism enzyme: H7827_07695.
  L-Glutamate <=> 2-Oxoglutarate. 2 L-Glutamate + NADP+ <=> L-Glutamine + 2-Oxoglutarate + NADPH + H+ (R00114, EC 1.4.1.13). Catalysed by glutamate synthase (NADPH) large chain: gltB (H7827_23890); glutamate synthase (NADPH) small chain: H7827_23895.
  L-Glutamate <=> L-Glutamyl 5-phosphate. ATP + L-Glutamate <=> ADP + L-Glutamyl 5-phosphate (R00239, EC 2.7.2.11). Catalysed by glutamate 5-kinase: proB (H7827_20910).
  L-Glutamate <=> N-Acetyl-L-glutamate. Acetyl-CoA + L-Glutamate <=> CoA + N-Acetyl-L-glutamate (R00259, EC 2.3.1.1). Catalysed by amino-acid N-acetyltransferase: H7827_16900; glutamate N-acetyltransferase / amino-acid N-acetyltransferase: argJ (H7827_26615); N-acetylglutamate synthase: H7827_09390.
  N-Acetyl-L-glutamate <=> N-Acetyl-L-glutamate 5-phosphate. ATP + N-Acetyl-L-glutamate <=> ADP + N-Acetyl-L-glutamate 5-phosphate (R02649, EC 2.7.2.8). Catalysed by acetylglutamate kinase: argB (H7827_26620).
  L-Glutamate + L-Aspartate 4-semialdehyde <=> 2-Oxoglutarate + L-2,4-Diaminobutanoate (R06977, EC 2.6.1.76). Catalysed by diaminobutyrate-2-oxoglutarate transaminase: ectB (H7827_24530).
  Links L-2,4-Diaminobutanoate and 1,3-Diaminopropane. L-2,4-Diaminobutanoate <=> 1,3-Diaminopropane + CO2 (R07650, EC 4.1.1.86). Catalysed by L-2,4-diaminobutyrate decarboxylase: H7827_23950, H7827_25345.
  Uroporphyrinogen I <=> Coproporphyrinogen I. Uroporphyrinogen I <=> Coproporphyrinogen I + 4 CO2 (R04972, EC 4.1.1.37). Catalysed by uroporphyrinogen decarboxylase: hemE.
  Coproporphyrinogen III <=> Coproporphyrin III. Coproporphyrinogen III + 3 Oxygen <=> Coproporphyrin III + 3 Hydrogen peroxide (R04178, EC 1.3.3.15). Catalysed by protoporphyrinogen/coproporphyrinogen III oxidase: hemG.
  Heme <=> Heme O. Heme + H2O + trans,trans-Farnesyl diphosphate <=> Heme O + Diphosphate (R07411, EC 2.5.1.141). Catalysed by heme o synthase: H7827_24235.
  Heme O <=> Heme A. Heme O + H2O + 2 Acceptor <=> Heme A + 2 Reduced acceptor (R07412, EC 1.17.99.9). Catalysed by heme a synthase: H7827_24250.
  Heme <=> Biliverdin. Heme + 6 Reduced ferredoxin + 3 Oxygen + 6 H+ <=> Biliverdin + Fe2+ + CO + 6 Oxidized ferredoxin + 3 H2O (R11579, EC 1.14.15.20). Catalysed by heme oxygenase (biliverdin-producing, ferredoxin): H7827_22810.
  3-Phospho-D-glycerate <=> 3-Phospho-D-glyceroyl phosphate. ATP + 3-Phospho-D-glycerate <=> ADP + 3-Phospho-D-glyceroyl phosphate (R01512, EC 2.7.2.3). Catalysed by phosphoglycerate kinase: H7827_24180.
  3-Phospho-D-glycerate <=> 3-Phosphonooxypyruvate. 3-Phospho-D-glycerate + NAD+ <=> 3-Phosphonooxypyruvate + NADH + H+ (R01513, EC 1.1.1.95). Catalysed by D-3-phosphoglycerate dehydrogenase / 2-oxoglutarate reductase: H7827_01625, H7827_03075, serA (H7827_06330).
  L-Serine <=> Pyruvate. L-Serine <=> Pyruvate + Ammonia (R00220, EC 4.3.1.17, 4.3.1.19). Catalysed by L-serine dehydratase: H7827_06515; threonine dehydratase: ilvA (H7827_10205).
  L-Serine <=> O-Phospho-L-serine. O-Phospho-L-serine + H2O <=> L-Serine + Orthophosphate (R00582, EC 3.1.3.3). Catalysed by phosphoserine phosphatase: serB (H7827_24705).
  O-Phospho-L-serine <=> 3-Phosphonooxypyruvate. O-Phospho-L-serine + 2-Oxoglutarate <=> 3-Phosphonooxypyruvate + L-Glutamate (R04173, EC 2.6.1.52). Catalysed by phosphoserine aminotransferase: serC (H7827_11800).
  L-Serine <=> L-Cysteine. L-Serine + Hydrogen sulfide <=> L-Cysteine + H2O (R00891, EC 4.2.1.22). Catalysed by cystathionine beta-synthase: H7827_19170.
  L-Serine <=> L-Cystathionine. L-Serine + L-Homocysteine <=> L-Cystathionine + H2O (R01290, EC 4.2.1.22). Catalysed by cystathionine beta-synthase: H7827_19170.
  L-Cystathionine <=> L-Cysteine. L-Cystathionine + H2O <=> L-Cysteine + Ammonia + 2-Oxobutanoate (R01001, EC 4.4.1.1). Catalysed by cystathionine gamma-lyase: H7827_15000.
  L-Homocysteine <=> L-Methionine. 5-Methyltetrahydrofolate + L-Homocysteine <=> Tetrahydrofolate + L-Methionine (R00946, EC 2.1.1.13). Catalysed by 5-methyltetrahydrofolate--homocysteine methyltransferase: metH (H7827_26295).
  2-(2'-Methylthio)ethylmalic acid <=> 3-(2'-Methylthio)ethylmalic acid (R08620, EC 4.2.1.170). Catalysed by 3-isopropylmalate/(R)-2-methylmalate dehydratase large subunit: leuC.
  2-Oxo-5-methylthiopentanoic acid <=> Homomethionine. 2-Oxo-5-methylthiopentanoic acid + L-Amino acid <=> Homomethionine + 2-Oxo acid (R08622, EC 2.6.1.-). Catalysed by branched-chain amino acid aminotransferase: H7827_06280, H7827_26800.
